Folate biosynthesis in Acinetobacter baumannii strain 470.3349
Subsystem of iCN718 strain model 470.3349, a genome-scale metabolic model of Acinetobacter baumannii strain 470.3349. It holds 14 reactions and 16 genes.

1. GTP cyclohydrolase I, EC 3.5.4.16
   GTP C10H12N5O14P3 + H2O -> 2-Amino-4-hydroxy-6-(erythro-1,2,3-trihydroxypropyl)dihydropteridine triphosphate + Formate + H+  (cytosol)
   Genes: ABAYE1113

2. 6-pyruvoyltetrahydropterin synthase, EC 4.2.3.12
   2-Amino-4-hydroxy-6-(erythro-1,2,3-trihydroxypropyl)dihydropteridine triphosphate -> 6-Pyruvoyl-5,6,7,8-tetrahydropterin + Inorganic triphosphate  (cytosol)
   Genes: ABAYE2067

3. Alkaline phosphatase  Dihydroneopterin, EC 3.1.3.1
   2-Amino-4-hydroxy-6-(erythro-1,2,3-trihydroxypropyl)dihydropteridine triphosphate + 3 H2O <-> Dihydroneopterin + 2 H+ + 3 Phosphate  (cytosol)
   Genes: ABAYE0811

4. Dihydroneopterin aldolase
   Dihydroneopterin <-> 2 Amino 4 hydroxy 6 hydroxymethyl 7 8 dihydropteridine C7H9N5O2 + Glycolaldehyde  (cytosol)
   Genes: ABAYE1417

5. 2-amino-4-hydroxy-6-hydroxymethyldihydropteridine diphosphokinase
   2 Amino 4 hydroxy 6 hydroxymethyl 7 8 dihydropteridine C7H9N5O2 + ATP C10H12N5O13P3 -> 2 Amino 4 hydroxy 6 hydroxymethyl 7 8 dihydropteridine diphosphate C7H8N5O8P2 + AMP C10H12N5O7P + H+  (cytosol)
   Genes: ABAYE1418 or ABAYE3176

6. DHPSSS
   2 Amino 4 hydroxy 6 hydroxymethyl 7 8 dihydropteridine diphosphate C7H8N5O8P2 + 4-Aminobenzoate -> Dihydropteroate  (cytosol)
   Genes: ABAYE0807 or ABAYE3568 or ABAYE3612 or ABAYE3616

7. Dihydrofolate synthase, EC 6.3.2.12, 6.3.2.17
   ATP C10H12N5O13P3 + Dihydropteroate + L-Glutamate -> ADP C10H12N5O10P2 + 7,8-Dihydrofolate + H+ + Phosphate  (cytosol)
   Genes: ABAYE0615

8. Dihydropteroate synthase
   2 Amino 4 hydroxy 6 hydroxymethyl 7 8 dihydropteridine C7H9N5O2 + 4-Aminobenzoate -> Dihydropteroate + H2O  (cytosol)
   Genes: ABAYE0807 or ABAYE3568 or ABAYE3612 or ABAYE3616

9. Dihydroneopterin monophosphate dephosphorylase, EC 3.6.1, 3.6.1.-
   Dihydroneopterin monophosphate + H2O -> Dihydroneopterin + Phosphate  (cytosol)
   Genes: ABAYE3429

10. 4-amino-4-deoxychorismate synthase, EC 2.6.1.85
   Chorismate + L-Glutamine -> 4-amino-4-deoxychorismate + L-Glutamate  (cytosol)
   Genes: ABAYE0931

11. 4-aminobenzoate synthase, EC 4.1.3.38
   4-amino-4-deoxychorismate -> 4-Aminobenzoate + H+ + Pyruvate  (cytosol)
   Genes: ABAYE3129

12. Dihydrofolate:NAD+ oxidoreductase, EC 1.5.1.3
   Folate + H+ + NADH -> 7,8-Dihydrofolate + NAD+  (cytosol)
   Genes: ABAYE3315 or ABAYE3644

13. 5,6,7,8-Tetrahydrofolate:NAD+ oxidoreductase, EC 1.5.1.3
   Folate + 2 H+ + 2 NADH -> 2 NAD+ + 5,6,7,8-Tetrahydrofolate  (cytosol)
   Genes: ABAYE3315 or ABAYE3644

14. 5,6,7,8-Tetrahydrofolate:NADP+ oxidoreductase, EC 1.5.1.3
   Folate + 2 H+ + 2 NADPH -> 2 NADP+ + 5,6,7,8-Tetrahydrofolate  (cytosol)
   Genes: ABAYE3315 or ABAYE3644

Genes: ABAYE1113, ABAYE3429, ABAYE1417, ABAYE1418, ABAYE3176, ABAYE3129, ABAYE0931, ABAYE0807, ABAYE3568, ABAYE3612, ABAYE3616, ABAYE0615, ABAYE3315, ABAYE3644, ABAYE2067, ABAYE0811